akk_GCF_018847015.1 (Zhangjyfree/fast-mic-manuscript): genome-scale metabolic model of an organism or community that the file does not name
File akk_GCF_018847015.1.xml in the GitHub repository Zhangjyfree/fast-mic-manuscript.
gapseq version: 2.0.0 9b137060; Sequence DB version: 1.4 (Bacteria, 2025-12-01)

The model has 1449 reactions, 1298 metabolites and 360 genes. Metabolites by compartment: cytosol 1157, extracellular space 138, periplasm 3.

Subsystems (reactions, genes):
- Reactions with no subsystem: 299, 46
- Exchange and demand reactions: 137, 0
- palmitate biosynthesis II (type II fatty acid synthase): 114, 9
- stearate biosynthesis II (bacteria and plants): 114, 9
- PWY-8279: 113, 9
- stearate biosynthesis IV: 100, 8
- anteiso-branched-chain fatty acid biosynthesis: 90, 10
- odd iso-branched-chain fatty acid biosynthesis: 90, 10
- even iso-branched-chain fatty acid biosynthesis: 90, 10
- fatty acid elongation -- saturated: 88, 6
- palmitoleate biosynthesis I (from (5Z)-dodec-5-enoate): 81, 9
- mycolate biosynthesis: 79, 7
- streptorubin B biosynthesis: 77, 6
- MUC-GLYCAN DEG: 76, 21
- 8-amino-7-oxononanoate biosynthesis I: 76, 8
- gondoate biosynthesis (anaerobic): 75, 6
- oleate biosynthesis IV (anaerobic): 75, 6
- (5Z)-dodecenoate biosynthesis II: 75, 6
- (5Z)-dodecenoate biosynthesis I: 75, 6
- cis-vaccenate biosynthesis: 71, 9
- 8-amino-7-oxononanoate biosynthesis IV: 59, 7
- glycolysis I (from glucose 6-phosphate): 44, 12
- PWY-8427: 44, 4
- glycolysis II (from fructose 6-phosphate): 40, 11
- glycolysis III (from glucose): 40, 12
- palmitate biosynthesis I (type I fatty acid synthase): 40, 9
- glycolysis IV (plant cytosol): 37, 12
- long chain fatty acid ester synthesis (engineered): 34, 2
- formaldehyde assimilation II (assimilatory RuMP Cycle): 33, 4
- octane oxidation: 33, 0
- long-chain fatty acid activation: 33, 0
- wax esters biosynthesis II: 33, 0
- 6-gingerol analog biosynthesis (engineered): 33, 0
- fatty acid salvage: 33, 0
- oleate beta-oxidation: 33, 0
- BIFIDOSHUNT2: 32, 9
- methylaspartate cycle: 31, 11
- TCA cycle I (prokaryotic): 31, 11
- melibiose degradation: 31, 2
- Bifidobacterium shunt: 30, 9
- TCA cycle VII (acetate-producers): 29, 6
- TCA cycle VI (Helicobacter): 28, 5
- reductive TCA cycle I: 27, 7
- partial TCA cycle (obligate autotrophs): 27, 5
- TCA cycle V (2-oxoglutarate synthase): 27, 8
- methylglyoxal degradation III: 27, 4
- 1,3-propanediol biosynthesis (engineered): 26, 5
- TCA cycle IV (2-oxoglutarate decarboxylase): 25, 6
- L-isoleucine biosynthesis I (from threonine): 24, 5
- Calvin-Benson-Bassham cycle: 24, 5
- pyrimidine deoxyribonucleotides de novo biosynthesis I: 23, 5
- heterolactic fermentation: 23, 12
- L-isoleucine biosynthesis III: 22, 6
- pyrimidine deoxyribonucleotides de novo biosynthesis II: 22, 4
- gluconeogenesis I: 22, 13
- L-valine biosynthesis: 21, 4
- glycogen degradation I: 21, 4
- pyrimidine deoxyribonucleotides de novo biosynthesis III: 21, 4
- FOLATE-SYN-GS1: 21, 5
- tRNA charging: 21, 21
- reductive TCA cycle II: 20, 6
- L-methionine biosynthesis I: 20, 7
- L-isoleucine biosynthesis II: 19, 8
- pyruvate fermentation to isobutanol (engineered): 19, 7
- TCA cycle VIII (Chlamydia): 19, 11
- L-tyrosine degradation V (Stickland reaction): 19, 4
- pentose phosphate pathway (non-oxidative branch) II: 19, 4
- L-phenylalanine degradation VI (Stickland reaction): 18, 4
- phenylethylamine degradation I: 18, 3
- L-tryptophan degradation VI (via tryptamine): 18, 3
- aromatic biogenic amine degradation (bacteria): 18, 3
- TYR-DEG-4HPAC: 18, 3
- pyrimidine deoxyribonucleotides dephosphorylation: 17, 2
- phosphatidylethanolamine biosynthesis I: 17, 1
- PWY-8017-2: 16, 4
- L-tryptophan degradation IV (via indole-3-lactate): 16, 4
- N10-formyl-tetrahydrofolate biosynthesis: 16, 6
- L-isoleucine biosynthesis IV: 15, 4
- tunicamycin biosynthesis: 15, 2
- (S)-lactate fermentation to propanoate, acetate and hydrogen: 15, 9
- Entner-Doudoroff pathway III (semi-phosphorylative): 14, 8
- L-phenylalanine biosynthesis I: 14, 4
- glycogen degradation II: 14, 3
- methylerythritol phosphate pathway I: 14, 6
- methylerythritol phosphate pathway II: 14, 6
- 2-oxoglutarate decarboxylation to succinyl-CoA: 13, 5
- pyruvate fermentation to propanoate I: 13, 7
- incomplete reductive TCA cycle: 13, 5
- PWY-8086-GS: 13, 8
- L-phenylalanine degradation II (anaerobic): 13, 4
- L-tyrosine biosynthesis I: 13, 4
- pentose phosphate pathway (non-oxidative branch): 13, 1
- fatty acid biosynthesis initiation I: 13, 4
- L-tyrosine degradation II: 12, 3
- 4-hydroxyphenylpyruvate biosynthesis: 12, 3
- L-tyrosine degradation IV (to 4-methylphenol): 12, 3
- L-tyrosine degradation I: 12, 3
- D-galactose degradation I (Leloir pathway): 11, 3
- UMP biosynthesis I: 11, 7
- starch biosynthesis: 11, 3
- L-leucine biosynthesis: 11, 5
- pentose phosphate pathway (partial): 11, 1
- L-histidine biosynthesis: 11, 8
- ethylmalonyl-CoA pathway: 11, 3
- pyruvate fermentation to (R)-acetoin I: 10, 3
- glycine cleavage: 10, 6
- L-arginine biosynthesis II (acetyl cycle): 10, 10
- pyridoxal 5'-phosphate biosynthesis I: 10, 5
- L-arginine degradation X (arginine monooxygenase pathway): 10, 2
- formaldehyde assimilation I (serine pathway): 10, 8
- indole-3-acetate biosynthesis VI (bacteria): 10, 4
- tetrahydrofolate biosynthesis: 10, 3
- 4-oxopentanoate degradation: 10, 1
- di-trans,poly-cis-undecaprenyl phosphate biosynthesis: 10, 2
- peptidoglycan recycling I: 9, 10
- pyrimidine deoxyribonucleotides biosynthesis from CTP: 9, 5
- L-arginine biosynthesis I (via L-ornithine): 9, 10
- glyoxylate cycle: 9, 3
- PEPTIDOGLYCANSYN-PWY2: 9, 8
- UDP-N-acetylmuramoyl-pentapeptide biosynthesis II (lysine-containing): 9, 7
- sucrose degradation II (sucrose synthase): 9, 2
- sucrose degradation IV (sucrose phosphorylase): 9, 2
- folate transformations I: 9, 5
- 3-methylbutanol biosynthesis (engineered): 9, 8
- (R)- and (S)-3-hydroxybutanoate biosynthesis (engineered): 9, 1
- PWY-8425: 9, 1
- polyhydroxybutanoate biosynthesis: 9, 1
- pyruvate fermentation to (S)-acetoin: 8, 3
- pyruvate decarboxylation to acetyl CoA: 8, 6
- chitin degradation II (Vibrio): 8, 9
- chitin degradation III (Serratia): 8, 9
- peptidoglycan recycling II: 8, 9
- pyrimidine deoxyribonucleotide phosphorylation: 8, 2
- ammonia assimilation cycle III: 8, 5
- L-arginine biosynthesis III (via N-acetyl-L-citrulline): 8, 9
- indole-3-acetate biosynthesis III (bacteria): 8, 1
- indole-3-acetate biosynthesis IV (bacteria): 8, 1
- acrylonitrile degradation I: 8, 1
- L-glutamate degradation II: 8, 4
- L-lysine biosynthesis III: 8, 6
- UMP biosynthesis II: 8, 7
- TRPSYN-PWY2: 8, 6
- pyruvate fermentation to butanol I: 8, 4
- beta-D-glucuronide and D-glucuronate degradation: 8, 5
- succinate to cytochrome bd oxidase electron transfer: 8, 3
- pyruvate fermentation to (R)-acetoin II: 7, 2
- 2-oxoisovalerate decarboxylation to isobutanoyl-CoA: 7, 5
- purine nucleobases degradation II (anaerobic): 7, 2
- L-asparagine biosynthesis III (tRNA-dependent): 7, 4
- L-aspartate degradation I: 7, 3
- L-aspartate biosynthesis: 7, 3
- sulfolactate degradation III: 7, 3
- (R)-cysteate degradation: 7, 3
- L-lysine biosynthesis I: 7, 6
- L-lysine biosynthesis II: 7, 6
- L-lysine biosynthesis VI: 7, 7
- UMP biosynthesis III: 7, 6
- UDP-N-acetylmuramoyl-pentapeptide biosynthesis I (meso-diaminopimelate containing): 7, 7
- L-tryptophan biosynthesis: 7, 6
- L-cysteine degradation II: 7, 5
- S-(6-hydroxy-4-methylhexan-4-yl)-L-cysteinylglycine degradation: 7, 5
- glucosylglycerol biosynthesis: 7, 2
- folate polyglutamylation: 7, 3
- dTDP-L-rhamnose biosynthesis: 7, 3
- glycogen biosynthesis I (from ADP-D-Glucose): 7, 2
- glycogen biosynthesis III (from alpha-maltose 1-phosphate): 7, 2
- L-leucine degradation I: 7, 2
- phosphopantothenate biosynthesis I: 7, 4
- D-arabinose degradation I: 7, 4
- aerobic respiration I (cytochrome c): 7, 1
- succinate to cytochrome bo oxidase electron transfer: 7, 1
- NADH to fumarate electron transfer: 7, 1
- hydrogen to fumarate electron transfer: 7, 1
- glycerol-3-phosphate to fumarate electron transfer: 7, 1
- succinate to chytochrome c oxidase via cytochrome c6: 7, 1
- succinate to cytochrome c oxidase via plastocyanin: 7, 1
- succinate to plastoquinol oxidase: 7, 1
- butanol and isobutanol biosynthesis (engineered): 6, 7
- tetrapyrrole biosynthesis I (from glutamate): 6, 5
- tetrapyrrole biosynthesis II (from glycine): 6, 3
- EXC-STARCH-N27: 6, 2
- S-adenosyl-L-methionine cycle II: 6, 3
- L-arginine degradation I (arginase pathway): 6, 1
- L-proline degradation I: 6, 1
- ethylene biosynthesis II (microbes): 6, 1
- L-alanine degradation I: 6, 4
- ansatrienin biosynthesis: 6, 4
- PWY-8072: 6, 4
- 6-hydroxymethyl-dihydropterin diphosphate biosynthesis I: 6, 1
- L-lysine degradation V: 6, 6
- L-ornithine degradation II (Stickland reaction): 6, 5
- L-cysteine biosynthesis I: 6, 4
- UDP-N-acetylmuramoyl-pentapeptide biosynthesis III (meso-diaminopimelate containing): 6, 6
- photorespiration II: 6, 4
- ethylene glycol biosynthesis (engineered): 6, 5
- L-cysteine biosynthesis III (from L-homocysteine): 6, 5
- 3-hydroxypropanoate cycle: 6, 2
- IMPSYN-HIGH-HCO3: 6, 4
- inosine-5'-phosphate biosynthesis I: 6, 4
- L-isoleucine degradation I: 6, 1
- L-valine degradation I: 6, 1
- lactose degradation III: 6, 7
- LNT-DEGRADATION: 6, 7
- guanosine ribonucleotides de novo biosynthesis: 6, 3
- N-acetylneuraminate and N-acetylmannosamine degradation II: 6, 3
- acyl-[acyl-carrier protein] thioesterase pathway: 6, 3
- palmitoleate biosynthesis II (plants and bacteria): 6, 3
- bacterial bioluminescence: 6, 3
- mycobacterial sulfolipid biosynthesis: 6, 3
- urea cycle: 5, 6
- UTP and CTP de novo biosynthesis: 5, 2
- L-glutamate degradation V (via hydroxyglutarate): 5, 2
- L-glutamate degradation XI (reductive Stickland reaction): 5, 2
- L-glutamate biosynthesis I: 5, 3
- ammonia assimilation cycle II: 5, 4
- glutaminyl-tRNAgln biosynthesis via transamidation: 5, 2
- pyridoxal 5'-phosphate salvage I: 5, 1
- NAD de novo biosynthesis I (from aspartate): 5, 3
- erythro-tetrahydrobiopterin biosynthesis I: 5, 1
- preQ0 biosynthesis: 5, 1
- threo-tetrahydrobiopterin biosynthesis: 5, 1
- 6-hydroxymethyl-dihydropterin diphosphate biosynthesis IV (Plasmodium): 5, 1
- tetrahydromonapterin biosynthesis: 5, 1
- flavin biosynthesis I (bacteria and plants): 5, 2
- ARGSYN-SUCC-PWY: 5, 6
- L-arginine biosynthesis IV (archaebacteria): 5, 6
- vancomycin resistance II: 5, 4
- staphyloferrin A biosynthesis: 5, 4
- staphylopine biosynthesis: 5, 4
- PWY-8140: 5, 4
- L-cysteine biosynthesis VII (from S-sulfo-L-cysteine): 5, 2
- L-methionine degradation II: 5, 5
- L-phenylalanine biosynthesis II: 5, 4
- erythritol biosynthesis I: 5, 4
- GDP-mannose biosynthesis: 5, 2
- sucrose degradation III (sucrose invertase): 5, 2
- uracil degradation I (reductive): 5, 1
- thymine degradation: 5, 1
- reductive glycine pathway of autotrophic CO2 fixation: 5, 3
- glucose and glucose-1-phosphate degradation: 5, 1
- GDP-glucose biosynthesis: 5, 1
- streptomycin biosynthesis: 5, 1
- UDP-alpha-D-glucose biosynthesis I: 5, 1
- CDP-6-deoxy-D-gulose biosynthesis: 5, 1
- NAD phosphorylation and dephosphorylation: 5, 1
- diethylphosphate degradation: 5, 1
- sedoheptulose bisphosphate bypass: 5, 3
- L-threonine degradation III (to methylglyoxal): 5, 4
- D-galacturonate degradation I: 5, 3
- thiazole component of thiamine diphosphate biosynthesis I: 5, 5
- THIAZOLE-SYN-GS1: 5, 5
- mycobactin biosynthesis: 5, 3
- peptidoglycan maturation (meso-diaminopimelate containing): 5, 3
- superoxide radicals degradation: 4, 2
- PWY2: 4, 2
- UTP and CTP dephosphorylation I: 4, 4
- purine deoxyribonucleosides salvage: 4, 1
- L-methionine degradation I (to L-homocysteine): 4, 2
- S-adenosyl-L-methionine salvage I: 4, 2
- PWY-6151-GS: 4, 2
- methylgallate degradation: 4, 3
- protocatechuate degradation I (meta-cleavage pathway): 4, 3
- glycine betaine degradation I: 4, 1
- L-threonine degradation I: 4, 2
- glycine betaine degradation III: 4, 1
- L-aspartate degradation II (aerobic): 4, 3
- L-aspartate degradation III (anaerobic): 4, 3
- L-asparagine degradation I: 4, 1
- L-glutamine degradation I: 4, 1
- L-ornithine biosynthesis I: 4, 5
- mycolyl-arabinogalactan-peptidoglycan complex biosynthesis: 4, 2
- toxoflavin biosynthesis: 4, 2
- itaconate degradation: 4, 2
- L-homoserine biosynthesis: 4, 3
- THRBIOSYN-GS: 4, 3
- dimethyl sulfide biosynthesis from methionine: 4, 5
- 1,5-anhydrofructose degradation: 4, 1
- sucrose biosynthesis III: 4, 1
- formaldehyde oxidation I: 4, 1
- UDP-N-acetyl-D-glucosamine biosynthesis I: 4, 1
- propanoyl CoA degradation I: 4, 2
- conversion of succinate to propanoate: 4, 5
- GDP-L-fucose biosynthesis I (from GDP-D-mannose): 4, 2
- L-valine degradation II: 4, 3
- L-alanine biosynthesis I: 4, 1
- mono-trans, poly-cis decaprenyl phosphate biosynthesis: 4, 2
- bisabolene biosynthesis (engineered): 4, 1
- beta-(1,4)-mannan degradation: 4, 2
- pectin degradation II: 4, 1
- CMP-3-deoxy-D-manno-octulosonate biosynthesis: 4, 3
- tetrahydrofolate biosynthesis II: 4, 2
- dTDP-N-acetylthomosamine biosynthesis: 4, 4
- 2-carboxy-1,4-naphthoquinol biosynthesis: 4, 2
- lipid IVA biosynthesis: 4, 4
- lipid IVA biosynthesis (P. putida): 4, 4
- lipid IVA biosynthesis (P. gingivalis): 4, 4
- lipid IVA biosynthesis (generic): 4, 4
- lipid IVA biosynthesis (Vibrio cholerae serogroup O1 El Tor): 4, 4
- lipid IVA biosynthesis (H. pylori): 4, 4
- thiazole component of thiamine diphosphate biosynthesis II: 4, 4
- heptadecane biosynthesis: 4, 1
- alkane biosynthesis I: 4, 1
- oleandomycin activation/inactivation: 3, 3
- UTP and CTP dephosphorylation II: 3, 2
- ATP biosynthesis: 3, 1
- NAD salvage pathway II (PNC IV cycle): 3, 3
- CMP phosphorylation: 3, 1
- pyruvate fermentation to ethanol I: 3, 4
- reductive monocarboxylic acid cycle: 3, 1
- tetracenomycin C biosynthesis: 3, 3
- curacin A biosynthesis: 3, 3
- L-glutamine biosynthesis I: 3, 2
- L-glutamate degradation IX (via 4-aminobutanoate): 3, 1
- L-lysine biosynthesis V: 3, 5
- UDP-alpha-D-galactose biosynthesis: 3, 1
- L-threonine degradation II: 3, 2
- ectoine biosynthesis: 3, 3
- norspermidine biosynthesis: 3, 3
- dipicolinate biosynthesis: 3, 3
- L-arginine degradation IV (arginine decarboxylase/agmatine deiminase pathway): 3, 3
- putrescine biosynthesis II: 3, 3
- L-homocysteine biosynthesis: 3, 3
- S-methyl-5-thio-alpha-D-ribose 1-phosphate degradation II: 3, 3
- S-methyl-5-thio-alpha-D-ribose 1-phosphate degradation III: 3, 3
- D-xylose degradation IV: 3, 1
- 2-amino-3-hydroxycyclopent-2-enone biosynthesis: 3, 1
- reductive acetyl coenzyme A pathway I (homoacetogenic bacteria): 3, 2
- LWP-GS: 3, 2
- formate assimilation into 5,10-methylenetetrahydrofolate: 3, 2
- phosphate acquisition: 3, 1
- pyrimidine ribonucleosides salvage III: 3, 1
- adenosine ribonucleotides de novo biosynthesis: 3, 2
- L-isoleucine biosynthesis V: 3, 0
- L-leucine degradation IV (Stickland reaction): 3, 0
- L-valine degradation III (oxidative Stickland reaction): 3, 0
- PWY-8184: 3, 0
- L-leucine degradation V (oxidative Stickland reaction): 3, 0
- CMP-8-amino-3,8-dideoxy-D-manno-octulosonate biosynthesis: 3, 2
- D-arabinose degradation II: 3, 1
- L-tyrosine biosynthesis II: 3, 4
- L-tyrosine biosynthesis III: 3, 4
- N-acetylneuraminate and N-acetylmannosamine degradation I: 3, 1
- L-arginine degradation IX (arginine:pyruvate transaminase pathway): 3, 2
- Entner-Doudoroff shunt: 3, 3
- fucose degradation: 3, 4
- dTDP-D-desosamine biosynthesis: 3, 2
- dTDP-N-acetylviosamine biosynthesis: 3, 2
- D-fructuronate degradation: 3, 4
- biotin biosynthesis from 8-amino-7-oxononanoate I: 3, 3
- siroheme biosynthesis: 3, 1
- factor 430 biosynthesis: 3, 1
- cob(II)yrinate a,c-diamide biosynthesis II (late cobalt incorporation): 3, 1
- cob(II)yrinate a,c-diamide biosynthesis I (early cobalt insertion): 3, 1
- 2FLHYD: 3, 6
- lipid IVA biosynthesis (2,3-diamino-2,3-dideoxy-D-glucopyranose-containing): 3, 3
- thioredoxin pathway: 3, 1
- mupirocin biosynthesis: 3, 3
- glutathione-glutaredoxin redox reactions: 3, 0
- PPI-HYD: 2, 2
- (aminomethyl)phosphonate degradation: 2, 2
- glyphosate degradation III: 2, 2
- pyruvate fermentation to ethanol II: 2, 5
- pyruvate fermentation to acetoin III: 2, 3
- NA-F0F1ATPSYN: 2, 1
- PI-ABC-TRANS: 2, 4
- arsenate detoxification I: 2, 4
- NAD salvage pathway III (to nicotinamide riboside): 2, 2
- NAD salvage pathway I (PNC VI cycle): 2, 2
- polyphosphate metabolism: 2, 1
- S-adenosyl-L-methionine biosynthesis: 2, 1
- L-carnitine degradation III: 2, 3
- L-malate degradation II: 2, 3
- L-serine degradation: 2, 0
- L-alanine degradation II (to D-lactate): 2, 2
- L-glutamate biosynthesis II: 2, 2
- L-glutamate degradation X: 2, 2
- teichuronic acid biosynthesis (B. subtilis 168): 2, 2
- adipate biosynthesis: 2, 2
- adipate degradation: 2, 2
- 6-hydroxymethyl-dihydropterin diphosphate biosynthesis III (Chlamydia): 2, 1
- spermidine biosynthesis II: 2, 2
- PWY-6559-2: 2, 2
- grixazone biosynthesis: 2, 2
- L-methionine biosynthesis IV: 2, 2
- platensimycin biosynthesis: 2, 2
- cremeomycin biosynthesis: 2, 2
- L-tryptophan degradation II (via pyruvate): 2, 1
- glycine biosynthesis IV: 2, 0
- L-threonine degradation IV: 2, 0
- N-acetylglucosamine degradation I: 2, 1
- chitin derivatives degradation: 2, 1
- crotonyl-CoA/ethylmalonyl-CoA/hydroxybutyryl-CoA cycle (engineered): 2, 1
- CDP-diacylglycerol biosynthesis I: 2, 1
- CDP-diacylglycerol biosynthesis III: 2, 1
- CDP-diacylglycerol biosynthesis II: 2, 1
- beta-alanine degradation II: 2, 1
- beta-alanine biosynthesis II: 2, 1
- 2-methylcitrate cycle II: 2, 2
- 2-methylcitrate cycle I: 2, 2
- glycine biosynthesis I: 2, 1
- 4-hydroxy-2(1H)-quinolone biosynthesis: 2, 1
- pyruvate fermentation to ethanol III: 2, 3
- PRPP biosynthesis: 2, 1
- RIB5PISOM-RXN-PWY: 2, 0
- 2'-deoxy-alpha-D-ribose 1-phosphate degradation: 2, 1
- purine ribonucleosides degradation: 2, 1
- GAPDHSYNEC-RXN-PWY: 2, 1
- pyrimidine ribonucleosides salvage II: 2, 1
- mevalonate pathway II (archaea): 2, 0
- isoprene biosynthesis II (engineered): 2, 0
- mevalonate pathway I: 2, 0
- inosine 5'-phosphate degradation: 2, 1
- formaldehyde oxidation VII (THF pathway): 2, 1
- ethylene glycol degradation: 2, 0
- lactate biosynthesis (archaea): 2, 2
- 4-deoxy-L-threo-hex-4-enopyranuronate degradation: 2, 2
- 3,6-anhydro-alpha-L-galactopyranose degradation: 2, 2
- 2-deoxy-D-glucose 6-phosphate degradation: 2, 1
- trans, trans-farnesyl diphosphate biosynthesis: 2, 1
- chorismate biosynthesis from 3-dehydroquinate: 2, 2
- 4-aminobenzoate biosynthesis: 2, 3
- 3-dehydroquinate biosynthesis I: 2, 2
- heparin degradation: 2, 3
- heparan sulfate degradation: 2, 3
- pyrimidine deoxyribonucleosides salvage: 2, 1
- thiamine salvage IV (yeast): 2, 2
- PWY-8440: 2, 3
- dTDP-D-forosamine biosynthesis: 2, 2
- dTDP-3-acetamido-alpha-D-fucose biosynthesis: 2, 2
- dTDP-D-olivose, dTDP-D-oliose and dTDP-D-mycarose biosynthesis: 2, 2
- dTDP-L-olivose biosynthesis: 2, 2
- dTDP-L-mycarose biosynthesis: 2, 2
- dTDP-L-megosamine biosynthesis: 2, 2
- dTDP-4-O-demethyl-beta-L-noviose biosynthesis: 2, 2
- dTDP-D-beta-fucofuranose biosynthesis: 2, 2
- dTDP-3-acetamido-3,6-dideoxy-alpha-D-glucose biosynthesis: 2, 2
- dTDP-6-deoxy-alpha-D-allose biosynthesis: 2, 2
- dTDP-alpha-D-mycaminose biosynthesis: 2, 2
- dTDP-beta-L-4-epi-vancosamine biosynthesis: 2, 2
- dTDP-beta-L-digitoxose biosynthesis: 2, 2
- dTDP-D-ravidosamine and dTDP-4-acetyl-D-ravidosamine biosynthesis: 2, 2
- dTDP-L-daunosamine biosynthesis: 2, 2
- dTDP-sibirosamine biosynthesis: 2, 2
- 1,2-propanediol biosynthesis from lactate (engineered): 2, 4
- biotin biosynthesis from 8-amino-7-oxononanoate II: 2, 2
- biotin biosynthesis from 8-amino-7-oxononanoate III: 2, 2
- L-proline biosynthesis I: 2, 1
- NAD de novo biosynthesis IV (anaerobic): 2, 2
- NAD de novo biosynthesis III: 2, 2
- anthranilate degradation II (aerobic): 2, 1
- 5-aminoimidazole ribonucleotide biosynthesis I: 2, 2
- 5-aminoimidazole ribonucleotide biosynthesis II: 2, 2
- ADP-L-glycero-beta-D-manno-heptose biosynthesis: 2, 2
- adenosylcobinamide-GDP biosynthesis from cobyrinate a,c-diamide: 2, 2
- benzoyl-CoA degradation III (anaerobic): 2, 2
- glyoxylate assimilation: 2, 0
- candicidin biosynthesis: 2, 0
- biotin-carboxyl carrier protein assembly: 2, 0
- lactate fermentation to acetate, CO2 and hydrogen (Desulfovibrionales): 2, 2
- 4-amino-2-methyl-5-diphosphomethylpyrimidine biosynthesis: 2, 1
- pyruvate to cytochrome bd oxidase electron transfer: 2, 3
- molybdopterin biosynthesis: 2, 2
- [2Fe-2S] iron-sulfur cluster biosynthesis: 2, 2
- tRNA-uridine 2-thiolation and selenation (bacteria): 2, 2
- bis(guanylyl molybdopterin) cofactor sulfurylation: 2, 2
- cytidylyl molybdenum cofactor sulfurylation: 2, 2
- L-alanine biosynthesis III: 2, 2
- glycolate and glyoxylate degradation I: 1, 1
- dipyrromethane cofactor biosynthesis: 1, 0
- arsenate detoxification III (mycothiol): 1, 1
- poly(ribitol phosphate) wall teichoic acid biosynthesis I (B. subtilis): 1, 1
- poly(ribitol phosphate) wall teichoic acid biosynthesis II (S. aureus): 1, 1
- poly(3-O-beta-D-glucopyranosyl-N-acetylgalactosamine 1-phosphate) wall teichoic acid biosynthesis: 1, 1
- arsenate detoxification II: 1, 1
- molybdenum cofactor biosynthesis: 1, 1
- roxarsone degradation I: 1, 1
- PWY-8421: 1, 1
- PWY-8422: 1, 1
- PWY-8423: 1, 1
- PWY2B4Q-9: 1, 1
- poly(glycerol phosphate) wall teichoic acid biosynthesis: 1, 1
- guadinomine B biosynthesis: 1, 2
- pyruvate fermentation to acetate II: 1, 1
- L-glutamate degradation I: 1, 1
- 4-aminobutanoate degradation V: 1, 1
- ethene biosynthesis IV (engineered): 1, 1
- L-glutamine degradation II: 1, 2
- L-glutamate biosynthesis III: 1, 2
- coenzyme B biosynthesis: 1, 2
- FeMo cofactor biosynthesis: 1, 2
- oxalate degradation IV: 1, 3
- UDP-alpha-D-glucuronate biosynthesis (from UDP-glucose): 1, 1
- glycine biosynthesis III: 1, 6
- UDP-N-acetyl-D-galactosamine biosynthesis I: 1, 1
- PWY-8402: 1, 1
- beta-alanine biosynthesis III: 1, 1
- PWY-8419: 1, 1
- putrescine biosynthesis I: 1, 1
- spermidine biosynthesis III: 1, 1
- arginine dependent acid resistance: 1, 1
- L-arginine degradation III (arginine decarboxylase/agmatinase pathway): 1, 1
- D-cycloserine biosynthesis: 1, 1
- L-homophenylalanine biosynthesis: 1, 3
- vancomycin resistance I: 1, 1
- PWY-8274: 1, 1
- jadomycin biosynthesis: 1, 1
- alginate biosynthesis II (bacterial): 1, 1
- GDP-D-rhamnose biosynthesis: 1, 1
- GDP-6-deoxy-D-talose biosynthesis: 1, 1
- GDP-D-perosamine biosynthesis: 1, 1
- GDP-L-colitose biosynthesis: 1, 1
- GDP-mycosamine biosynthesis: 1, 1
- PWY-8225: 1, 1
- GDP-N-formyl-alpha-D-perosamine biosynthesis: 1, 1
- L-cysteine degradation III: 1, 3
- pyrimidine nucleobases salvage I: 1, 1
- ethanol degradation I: 1, 3
- acetylene degradation: 1, 3
- L-tryptophan degradation V (side chain pathway): 1, 3
- cytidine-5'-diphosphate-glycerol biosynthesis: 1, 3
- (S)-propane-1,2-diol degradation: 1, 3
- ethanolamine utilization: 1, 3
- ethanol degradation II: 1, 3
- ARGDEGRAD-PWY2: 1, 1
- L-citrulline degradation: 1, 1
- PWY-8187: 1, 1
- L-rhamnose degradation II: 1, 0
- L-lactaldehyde degradation (aerobic): 1, 0
- aminopropanol phosphate biosynthesis II: 1, 1
- UDP-beta-L-arabinose biosynthesis I (from UDP-alpha-D-xylose): 1, 1
- L-serine biosynthesis I: 1, 1
- purine nucleobases degradation I (anaerobic): 1, 1
- tetrahydrofolate salvage from 5,10-methenyltetrahydrofolate: 1, 1
- geranyl diphosphate biosynthesis: 1, 1
- taurine biosynthesis I: 1, 1
- taurine degradation III: 1, 1
- vitamin B6 degradation: 1, 1
- salinosporamide A biosynthesis: 1, 1
- bacilysin biosynthesis: 1, 1
- chloramphenicol biosynthesis: 1, 2
- beta-1,4-D-mannosyl-N-acetyl-D-glucosamine degradation: 1, 1
- L-arginine degradation VIII (arginine oxidase pathway): 1, 0
- L-arginine degradation XI: 1, 0
- geranylgeranyl diphosphate biosynthesis: 1, 1
- thiamine diphosphate biosynthesis III (Staphylococcus): 1, 1
- D-xylose degradation V: 1, 1
- D-xylose degradation VI: 1, 1
- L-arabinose degradation III: 1, 1
- L-arabinose degradation V: 1, 1
- phenylmercury acetate degradation: 1, 1
- D-galactonate degradation: 1, 1
- coenzyme A biosynthesis I (prokaryotic): 1, 1
- 8-amino-7-oxononanoate biosynthesis III: 1, 2
- 8-amino-7-oxononanoate biosynthesis II: 1, 2
- galactitol degradation: 1, 2
- lactose and galactose degradation I: 1, 2
- N-acetyl-D-galactosamine degradation: 1, 2
- D-galactosamine and N-acetyl-D-galactosamine degradation: 1, 2
- fructose degradation: 1, 2
- NAD biosynthesis from 2-amino-3-carboxymuconate semialdehyde: 1, 1
- tetrahydromethanopterin biosynthesis: 1, 0
- pyruvate fermentation to butanol II (engineered): 1, 1
- 2,5-xylenol and 3,5-xylenol degradation: 1, 2
- L-arginine degradation II (AST pathway): 1, 1
- D-phenylglycine degradation: 1, 1
- UDP-N,N'-diacetylbacillosamine biosynthesis: 1, 1
- CMP-diacetamido-8-epilegionaminic acid biosynthesis: 1, 1
- lactose degradation II: 1, 7
- (5R)-carbapenem carboxylate biosynthesis: 1, 1
- proline to cytochrome bo oxidase electron transfer: 1, 1
- adenosylcobinamide-GDP salvage from cobinamide I: 1, 1
- adenosylcobinamideGDP salvage from cobinamide II: 1, 1
- adenosylcobinamide-GDP salvage from assorted adenosylcobamides: 1, 1
- 4-aminobenzoate biosynthesis II: 1, 1
- PYR-TO-BUT-NADPH: 1, 1
- D-arabitol degradation: 1, 1
- GDP-D-glycero-alpha-D-manno-heptose biosynthesis: 1, 1
- aminopropanol phosphate biosynthesis I: 1, 1
- pyoverdine I biosynthesis: 1, 1
- rhizobactin 1021 biosynthesis: 1, 1
- ectoine degradation: 1, 1
- baumannoferrin biosynthesis: 1, 1
- thiosulfate oxidation II (via tetrathionate): 1, 1
- bryostatin biosynthesis: 1, 2
- pederin biosynthesis: 1, 2
- PWY-8438: 1, 2
- arsenate detoxification III: 1, 2
- L-glutamate biosynthesis V: 1, 1
- pyruvate fermentation to butanoate: 1, 0
- pyruvate fermentation to acetone: 1, 0
- pyruvate fermentation to hexanol (engineered): 1, 0
- isopropanol biosynthesis (engineered): 1, 0
- PWY-8189: 1, 0
- PWY-8275: 1, 0
- PYR-ACCOA-FROX: 1, 0
- very long chain fatty acid biosynthesis I: 1, 1
- L-selenocysteine biosynthesis I (bacteria): 1, 1
- queuosine biosynthesis: 1, 1
- queuosine biosynthesis II (queuine salvage): 1, 1
- queuosine biosynthesis III (queuosine salvage): 1, 1
- creatinine degradation III: 1, 1
- malonate degradation I (biotin-independent): 1, 0
- pyruvate to cytochrome bo oxidase electron transfer: 1, 1
- acetoin degradation: 1, 1
- L-malate degradation I: 1, 1
- cis-genanyl-CoA degradation: 1, 1
- NADH to cytochrome bd oxidase electron transfer I: 1, 2
- NADH to cytochrome bd oxidase electron transfer II: 1, 2
- phenazine-1-carboxylate biosynthesis: 1, 1
- validamycin biosynthesis: 1, 1
- L-rhamnose degradation III: 1, 1
- indolmycin biosynthesis: 1, 1
- 2-methylpropene degradation: 1, 1
- methyl tert-butyl ether degradation: 1, 1
- D-threitol degradation: 1, 1
- L-threitol degradation: 1, 1
- erythritol degradation II: 1, 1
- erythritol degradation I: 1, 1
- D-apionate degradation II (RLP decarboxylase): 1, 1
- D-apionate degradation I (xylose isomerase family decarboxylase): 1, 1
- diazepinomicin biosynthesis: 1, 1
- L-ascorbate biosynthesis VI (engineered pathway): 1, 2
- putrescine degradation V: 1, 1
- D-glucosaminate degradation: 1, 2
- acetate formation from acetyl-CoA (succinate): 1, 1
- succinate fermentation to butanoate: 1, 1
- 5,6-dimethylbenzimidazole biosynthesis II (anaerobic): 1, 1
- PWY-8095: 1, 1
- PWY-8096: 1, 1
- PWY-8097: 1, 1
- PWY-8431: 1, 0
- D-serine degradation: 1, 0

Biomass reaction Bacterial Gram-negative biomass reaction: 34.9229 H2O + 0.00338811 TPP + 40.1655 ATP + 0.00338811 NAD + 0.00338811 FAD + 0.145888 L-Methionine + 0.00338811 S-Adenosyl-L-methionine + 0.00338811 CoA + 0.00338811 NADP + 0.204842 L-Serine + 0.249808 L-Glutamate + 0.249808 L-Glutamine + 0.00338811 Pyridoxal phosphate + 0.228824 L-Aspartate + 0.487625 L-Alanine + 0.581552 Glycine + 0.203372 GTP + 0.325749 L-Lysine + 0.228824 L-Asparagine + 0.00729445 Sulfate + 0.280784 L-Arginine + 0.136423 UTP + 0.126318 CTP + 0.0539585 L-Tryptophan + 0.175865 L-Phenylalanine + 0.130899 L-Tyrosine + 0.240815 L-Threonine + 0.0869331 L-Cysteine + 0.00338811 Tetrahydrofolate + 0.00338811 10-Formyltetrahydrofolate + 0.00338811 5-Methyltetrahydrofolate + 0.427671 L-Leucine + 0.0246833 dATP + 0.00338811 Putrescine + 0.0899308 L-Histidine + 0.401691 L-Valine + 0.0254861 dCTP + 0.0254861 dGTP + 0.275788 L-Isoleucine + 0.0246833 TTP + 0.013799 Bactoprenyl diphosphate + 0.00729445 Mn2+ + 0.00729445 Zn2+ + 0.00729445 Co2+ + 0.00729445 fe3 + 0.00338811 ACP + 0.00729445 Ca2+ + 0.00729445 Cu2+ + 0.00729445 Fe2+ + 0.00338811 GSH + 0.209839 L-Proline + 0.00338811 Menaquinone 8 + 0.00338811 2-Demethylmenaquinone 8 + 0.00729445 K+ + 0.00729445 Mg + 0.0104044 phosphatidylethanolamine dioctadecanoyl + 0.0104044 Diisoheptadecanoylphosphatidylethanolamine + 0.0104044 Dianteisoheptadecanoylphosphatidylethanolamine + 0.00729445 Cl- + 0.00338811 Spermidine + 0.00338811 Riboflavin + 0.00338811 Heme + 0.00338811 Calomide + 0.00338811 Siroheme + 0.0104044 Phosphatidylglycerol dioctadecanoyl + 0.0104044 Stearoylcardiolipin (B. subtilis) + 0.0104044 Diisoheptadecanoylphosphatidylglycerol + 0.0104044 Isoheptadecanoylcardiolipin (B. subtilis) + 0.0104044 Dianteisoheptadecanoylphosphatidylglycerol + 0.0104044 Anteisoheptadecanoylcardiolipin (B. subtilis) + 0.013799 core oligosaccharide lipid A + 0.013799 Peptidoglycan polymer (n subunits) => 0.731928 PPi + 39.9927 Phosphate + 40 H+ + 40 ADP + 0.00338811 apo-ACP + 0.00338811 Dimethylbenzimidazole + 0.00338811 Cobinamide + 0.013799 Peptidoglycan polymer (n-1 subunits) + Biomass